1747.94 (emmamglass/PATHGENN): genome-scale metabolic model of Cutibacterium acnes
File 1747.94.sbml in the GitHub repository emmamglass/PATHGENN.

The model has 1105 reactions, 1178 metabolites and 886 genes. Metabolites by compartment: cytosol 1140, extracellular 38.
The model file names no subsystems; reactions are grouped by the subsystem or pathway that their identifiers have in BiGG, VMH, KEGG or MetaCyc, so a group may be only a fragment of its pathway.

Subsystems (reactions, genes):
- Reactions with no subsystem: 96, 112
- Purine metabolism: 81, 71
- Pyrimidine metabolism: 66, 58
- Exchange and demand reactions: 44, 0
- Porphyrin and chlorophyll metabolism: 40, 52
- Fatty acid biosynthesis: 35, 13
- Transport: 34, 0
- Glycolysis / Gluconeogenesis: 29, 60
- Arginine and proline metabolism: 29, 33
- Cysteine and methionine metabolism: 23, 25
- Glycine, serine and threonine metabolism: 21, 28
- Pentose phosphate pathway: 19, 32
- Phenylalanine, tyrosine and tryptophan biosynthesis: 18, 19
- Nicotinate and nicotinamide metabolism: 17, 24
- Glycerophospholipid metabolism: 17, 19
- Amino sugar and nucleotide sugar metabolism: 17, 31
- Histidine metabolism: 17, 19
- Terpenoid backbone biosynthesis: 16, 11
- Starch and sucrose metabolism: 16, 26
- One carbon pool by folate: 15, 13
- Pentose and glucuronate interconversions: 15, 18
- Alanine, aspartate and glutamate metabolism: 15, 22
- Ubiquinone and other terpenoid-quinone biosynthesis: 15, 14
- Valine, leucine and isoleucine degradation: 15, 11
- Valine, leucine and isoleucine biosynthesis: 14, 7
- Tyrosine metabolism: 13, 9
- Tryptophan metabolism: 13, 10
- Fructose and mannose metabolism: 13, 26
- Folate biosynthesis: 13, 14
- Citrate cycle (TCA cycle): 12, 20
- Pantothenate and CoA biosynthesis: 12, 11
- Drug metabolism - other enzymes: 11, 13
- Galactose metabolism: 11, 24
- Glyoxylate and dicarboxylate metabolism: 11, 23
- Pyruvate metabolism: 11, 18
- Lysine biosynthesis: 10, 17
- Phenylalanine metabolism: 10, 18
- Riboflavin metabolism: 10, 12
- Thiamine metabolism: 10, 13
- Inositol phosphate metabolism: 9, 12
- Vitamin B6 metabolism: 8, 9
- Limonene and pinene degradation: 8, 4
- Glycerolipid metabolism: 8, 16
- Peptidoglycan biosynthesis: 8, 6
- Fatty Acid Degradation: 7, 11
- Selenocompound metabolism: 7, 16
- Fatty acid elongation: 7, 2
- Propanoate metabolism: 6, 13
- Nitrogen metabolism: 6, 9
- Biotin metabolism: 6, 7
- Drug metabolism - cytochrome P450: 6, 5
- Methane metabolism: 6, 9
- Glucosinolate biosynthesis: 6, 2
- Metabolism of xenobiotics by cytochrome P450: 5, 5
- Glutathione metabolism: 5, 7
- Sphingolipid metabolism: 4, 7
- Chloroalkane and chloroalkene degradation: 4, 8
- Streptomycin biosynthesis: 4, 11
- D-Arginine and D-ornithine metabolism: 4, 4
- beta-Alanine metabolism: 4, 4
- D-Alanine metabolism: 3, 8
- Lysine degradation: 3, 3
- Ascorbate and aldarate metabolism: 3, 4
- Aminobenzoate degradation: 3, 7
- Biosynthesis of unsaturated fatty acids: 3, 6
- Sulfur metabolism: 3, 5
- C5-Branched dibasic acid metabolism: 3, 3
- fatty acid beta-oxidation II (peroxisome): 3, 3
- staphyloxanthin biosynthesis: 3, 1
- D-Glutamine and D-glutamate metabolism: 3, 4
- phytyl diphosphate biosynthesis: 3, 1
- alpha-Linolenic acid metabolism: 3, 1
- Naphthalene degradation: 2, 5
- Aminoacyl-tRNA biosynthesis: 2, 4
- Carbon fixation in photosynthetic organisms: 2, 4
- Benzoate degradation: 2, 4
- molybdenum cofactor biosynthesis: 2, 8
- Cyanoamino acid metabolism: 2, 5
- Phenylpropanoid biosynthesis: 2, 6
- Carotenoid biosynthesis: 2, 1
- Butanoate metabolism: 2, 3
- Penicillin and cephalosporin biosynthesis: 2, 2
- Flavone and flavonol biosynthesis: 1, 1
- lactose degradation II: 1, 2
- Retinol metabolism: 1, 4
- N-Glycan biosynthesis: 1, 2
- glycerol degradation V: 1, 10
- Styrene degradation: 1, 4
- pyruvate fermentation to acetate and lactate I: 1, 7
- superpathway of seleno-compound metabolism: 1, 3
- Biosynthesis of ansamycins: 1, 2
- Biosynthesis of type II polyketide products: 1, 1
- beta-alanine biosynthesis II: 1, 5
- Caprolactam degradation: 1, 1
- superpathway of cytosolic glycolysis (plants), pyruvate dehydrogenase and TCA cycle: 1, 5
- Glycosphingolipid biosynthesis - ganglio series: 1, 7
- Synthesis and degradation of ketone bodies: 1, 1
- Carbon fixation pathways in prokaryotes: 1, 1
- Taurine and hypotaurine metabolism: 1, 1
- ribose phosphorylation: 1, 1
- unsaturated, even numbered fatty acid beta-oxidation: 1, 2
- Chlorocyclohexane and chlorobenzene degradation: 1, 1
- Lipopolysaccharide biosynthesis: 1, 1
- enterobacterial common antigen biosynthesis: 1, 1
- Phosphonate and phosphinate metabolism: 1, 1
- Butirosin and neomycin biosynthesis: 1, 1
- Lipoic acid metabolism: 1, 1
- Xylene degradation: 1, 1
- Geraniol degradation: 1, 1
- base-degraded thiamine salvage: 1, 1
- L-lysine biosynthesis I: 1, 0
- coenzyme B/coenzyme M regeneration IV (H2-dependent): 1, 0
- Toluene degradation: 1, 0
- L-proline biosynthesis II (from arginine): 1, 0
- nitrate reduction II (assimilatory): 1, 0
- iron reduction and absorption: 1, 0
- superpathway of fatty acid biosynthesis initiation (E. coli): 1, 0
- poly(ribitol phosphate) wall teichoic acid biosynthesis I (B. subtilis): 1, 0
- C4 photosynthetic carbon assimilation cycle, NAD-ME type: 1, 0

Biomass reaction Biomass Reaction: 0.4 Protein biosynthesis + 0.15 RNA transcription + 0.05 DNA replication + 0.05 Lipid + 0.2 Cell Wall polymer + 0.2 Cofactor Pool + 20 H2O + 20 ATP => Biomass + 20 ADP + 20 Phosphate